Glycolysis/gluconeogenesis in Streptococcus pneumoniae SPN032672
Subsystem of AGORA2 Streptococcus pneumoniae SPN032672, a genome-scale metabolic model of Streptococcus pneumoniae SPN032672, version 2.01. It holds 30 reactions and 30 genes.

1. 6-phospho-beta-glucosidase, EC 3.2.1.86
   H2O + Salicin 6-phosphate => 2-(Hydroxymethyl)phenol + D-Glucose 6-phosphate  (cytosol)
   Genes: SPN032672_RS09105 or SPN032672_RS09830 or SPN032672_RS07765

2. alpha-D-Glucose 6-phosphate ketol-isomerase, EC 5.3.1.9
   D-Glucose 6-phosphate <=> beta-D-glucose 6-phosphate  (cytosol)
   Genes: SPN032672_RS05365

3. beta-D-Glucose 6-phosphate ketol-isomerase, EC 5.3.1.9
   beta-D-glucose 6-phosphate <=> D-Fructose 6-phosphate  (cytosol)
   Genes: SPN032672_RS05365

4. Phosphofructokinase, EC 2.7.1.11
   ATP + D-Fructose 6-phosphate => ADP + D-Fructose 1,6-bisphosphate + H+  (cytosol)
   Genes: 869311.3.2283_22.peg

5. Fructose-Bisphosphate Aldolase, EC 4.1.2.13
   D-Fructose 1,6-bisphosphate <=> Dihydroxyacetone phosphate + Glyceraldehyde 3-phosphate  (cytosol)
   Genes: 869311.3.1942_5.peg

6. Triose-Phosphate Isomerase, EC 5.3.1.1
   Dihydroxyacetone phosphate <=> Glyceraldehyde 3-phosphate  (cytosol)
   Genes: 869311.3.557_45.peg

7. glyceraldehyde-3-phosphate dehydrogenase (NADP+) irreversible
   Glyceraldehyde 3-phosphate + H2O + NADP+ => 3-Phospho-D-glycerate + 2 H+ + NADPH  (cytosol)
   Genes: SPN032672_RS00490

8. Phosphoglycerate Kinase, EC 2.7.2.3
   3-Phospho-D-glycerate + ATP <=> 3-Phospho-D-glyceroyl phosphate + ADP  (cytosol)
   Genes: 869311.3.1830_30.peg

9. Glyceraldehyde-3-Phosphate Dehydrogenase, EC 1.2.1.12, 1.2.1.59
   Glyceraldehyde 3-phosphate + NAD+ + phosphate <=> 3-Phospho-D-glyceroyl phosphate + H+ + NADH  (cytosol)

10. D-Glyceraldehyde-3-phosphate:NADP+ oxidoreductase(phosphorylating), EC 1.2.1.13, 1.2.1.59
   Glyceraldehyde 3-phosphate + NADP+ + phosphate <=> 3-Phospho-D-glyceroyl phosphate + H+ + NADPH  (cytosol)
   Genes: 869311.3.106_12.peg

11. Phosphoglycerate Mutase, EC 5.4.2.1, 5.4.2.11, 5.4.2.12
   D-Glycerate 2-phosphate <=> 3-Phospho-D-glycerate  (cytosol)
   Genes: 869311.3.642_33.peg

12. Glucose-6-Phosphate Isomerase, EC 5.3.1.9
   D-Glucose 6-phosphate <=> D-Fructose 6-phosphate  (cytosol)
   Genes: 869311.3.1135_27.peg

13. Phosphoglucomutase, EC 5.4.2.2, 5.4.2.5, 5.4.2.8
   D-Glucose 1-phosphate <=> D-Glucose 6-phosphate  (cytosol)
   Genes: SPN032672_RS02205

14. Salicin 6 phosphate glucohydrolase, EC 3.2.1.86
   H2O + Salicin 6-phosphate => 2-(Hydroxymethyl)phenol + beta-D-glucose 6-phosphate  (cytosol)
   Genes: SPN032672_RS07765 or SPN032672_RS09830 or SPN032672_RS09105

15. Arbutin 6-phosphate glucohydrolase, EC 3.2.1.86
   Arbutin 6-phosphate + H2O => D-Glucose 6-phosphate + Hydroquinone  (cytosol)
   Genes: SPN032672_RS09105 or SPN032672_RS07765 or SPN032672_RS09830

16. Arbutin 6-phosphate glucohydrolase, EC 3.2.1.86
   Arbutin 6-phosphate + H2O => beta-D-glucose 6-phosphate + Hydroquinone  (cytosol)
   Genes: SPN032672_RS09105 or SPN032672_RS07765 or SPN032672_RS09830

17. Acetyl Coenzyme A Synthetase, EC 6.2.1.1
   Acetate + ATP + CoA => Acetyl-CoA + AMP + Diphosphate  (cytosol)

18. pyruvate dehydrogenase (dihydrolipoamide) reversible, EC 2.3.1.12
   S-Acetyldihydrolipoamide + CoA <=> Acetyl-CoA + dihydrolipoamide  (cytosol)
   Genes: SPN032672_RS00675

19. pyruvate dehydrogenase (dihydrolipoamide dehydrogenase), EC 1.8.1.4
   dihydrolipoamide + NAD+ => H+ + lipoamide + NADH  (cytosol)
   Genes: SPN032672_RS00670 or SPN032672_RS02675

20. alcohol dehydrogenase (ethanol), EC 1.1.1.1, 1.1.1.71
   Ethanol + NAD+ <=> Acetaldehyde + H+ + NADH  (cytosol)
   Genes: SPN032672_RS05670 or SPN032672_RS04050 or SPN032672_RS07695

21. 6-phospho-beta-glucosidase, EC 3.2.1.86
   6-Phospho-beta-D-glucosyl-(1,4)-D-glucose + H2O => D-Glucose 6-phosphate + D-glucose  (cytosol)
   Genes: SPN032672_RS09830 or SPN032672_RS07765 or SPN032672_RS09105

22. aldose 1-epimerase (glucose), reversible, EC 5.1.3.3
   beta D-glucose <=> D-glucose  (cytosol)
   Genes: SPN032672_RS06630

23. Hexokinase (D-Glucose:ATP), EC 2.7.1.1, 2.7.1.2
   ATP + D-glucose => ADP + D-Glucose 6-phosphate + H+  (cytosol)
   Genes: SPN032672_RS07165 or SPN032672_RS09540

24. Enolase, EC 4.2.1.11
   D-Glycerate 2-phosphate <=> H2O + Phosphoenolpyruvate  (cytosol)
   Genes: 869311.3.115_3.peg

25. Pyruvate Kinase, EC 2.7.1.40
   ADP + H+ + Phosphoenolpyruvate => ATP + Pyruvate  (cytosol)
   Genes: 869311.3.2284_36.peg

26. L-Lactate Dehydrogenase, EC 1.1.1.27
   L-lactate + NAD+ <=> H+ + NADH + Pyruvate  (cytosol)
   Genes: SPN032672_RS00925

27. fructose-1-phosphate kinase, EC 2.7.1.56
   ATP + D-Fructose 1-phosphate => ADP + D-Fructose 1,6-bisphosphate + H+  (cytosol)
   Genes: SPN032672_RS10510 and SPN032672_RS00795

28. glucose-1-phosphate adenylyltransferase, EC 2.7.7.27
   ATP + D-Glucose 1-phosphate + H+ => ADP alpha-D-glucoside(2-) + Diphosphate  (cytosol)
   Genes: SPN032672_RS00505 and SPN032672_RS00500

29. ATPD-glucose 6-phosphotransferase, EC 2.7.1.1
   ATP + beta D-glucose => ADP + beta-D-glucose 6-phosphate + H+  (cytosol)
   Genes: SPN032672_RS09540 or SPN032672_RS07165

30. Phosphofructokinase, EC 2.7.1.11
   ATP + D-Tagatose 6-phosphate => ADP + H+ + D-Tagatose 1,6-biphosphate  (cytosol)
   Genes: (SPN032672_RS10510 and SPN032672_RS00795) or SPN032672_RS10745